Organism: Mus musculus
Category: Metabolic

Steps
1. NADH + Dihydroxyacetone phosphate + Hydrogen Ion => NAD + Glycerol 3-phosphate; catalysed by Glycerol-3-phosphate dehydrogenase [NAD(+)], cytoplasmic (Gpd1)
2. Heneicosanoyl-CoA + Glycerol 3-phosphate => Coenzyme A + LPA(21:0/0:0); catalysed by Glycerol-3-phosphate acyltransferase 1, mitochondrial (Gpam)
3. Transport: LPA(21:0/0:0) [Mitochondrial Outer Membrane] => LPA(21:0/0:0) [Endoplasmic Reticulum Membrane]
4. LPA(21:0/0:0) + Tetradecanoyl-CoA => Coenzyme A + PA(21:0/14:0); catalysed by 1-acyl-sn-glycerol-3-phosphate acyltransferase beta (Agpat2)
5. Water + PA(21:0/14:0) => DG(21:0/14:0/0:0) + Phosphate; catalysed by Phosphatidate phosphatase LPIN1 (Lpin1)
6. Isohexadecanoyl-CoA + DG(21:0/14:0/0:0) => Coenzyme A + TG(21:0/14:0/i-16:0); catalysed by Diacylglycerol O-acyltransferase 1 (Dgat1)

Linked pathways
Glycolysis via Dihydroxyacetone phosphate

Proteins
Diacylglycerol O-acyltransferase 1 (Dgat1, Q9Z2A7); Glycerol-3-phosphate acyltransferase 1, mitochondrial (Gpam, Q61586); Phosphatidate phosphatase LPIN1 (Lpin1, Q91ZP3); 1-acyl-sn-glycerol-3-phosphate acyltransferase beta (Agpat2, Q8K3K7); Glycerol-3-phosphate dehydrogenase [NAD(+)], cytoplasmic (Gpd1, P13707)

Metabolites
Coenzyme A; DG(21:0/14:0/0:0); Dihydroxyacetone phosphate; Glycerol 3-phosphate; Heneicosanoyl-CoA; Hydrogen Ion; Isohexadecanoyl-CoA; LPA(21:0/0:0); NAD; NADH; PA(21:0/14:0); Phosphate; TG(21:0/14:0/i-16:0); Tetradecanoyl-CoA; Water

Description
A triglyceride (TG, triacylglycerol, TAG, or triacylglyceride) is an ester derived from glycerol and three fatty acids. Triglycerides are the main constituents of body fat in humans and other animals, as well as vegetable fat. They are also present in the blood to enable the bidirectional transference of adipose fat and blood glucose from the liver, and are a major component of human skin oils (Wikipedia). De novo biosynthesis of triglycerides is also known as the phosphatidic acid pathway, and it is mainly associated with the liver and adipose tissue. All membrane-localized enzymes are coloured dark green in the image. First, dihydroxyacetone phosphate (or glycerone phosphate) from glycolysis is used by the cytosolic enzyme glycerol-3-phosphate dehydrogenase [NAD(+)] to synthesize sn-glycerol 3-phosphate. Second, the mitochondrial outer membrane enzyme glycerol-3-phosphate acyltransferase esterifies an acyl-group to the sn-1 position of sn-glycerol 3-phosphate to form 1-acyl-sn-glycerol 3-phosphate (lysophosphatidic acid or LPA). The next three steps are localized to the endoplasmic reticulum membrane. The enzyme 1-acyl-sn-glycerol-3-phosphate acyltransferase converts LPA into phosphatidic acid (1,2-diacyl-sn-glycerol 3-phosphate) by esterifying an acyl-group to the sn-2 position of the glycerol backbone. Next, magnesium-dependent phosphatidate phosphatase catalyzes the conversion of phosphatidic acid into diacylglycerol. Last, the enzyme diacylglycerol O-acyltransferase synthesizes triacylglycerol from diacylglycerol and a fatty acyl-CoA.

Pathway: De Novo Triacylglycerol Biosynthesis TG(21:0/14:0/i-16:0) (SMP0102168, PW103208)